One subsystem of Path2Models BMID000000140582, a genome-scale metabolic model of Acetobacterium woodii (strain ATCC 29683 / DSM 1030 / JCM 2381 / KCTC 1655): 6 reactions and 20 genes.
The model assigns no subsystems; reactions are grouped by the KEGG pathway of their KEGG reaction, so a group may be only a fragment of its pathway. Arrows are two-way because the pipeline did not curate directions.

reaction | equation | compartment | EC | gene rule | PMID
UDP-N-acetylmuramoyl-L-alanine:D-glutamate ligase(ADP-forming) | H(+) + ADP + phosphate + UDP-N-acetylmuramoyl-L-alanyl-D-glutamate(4-) <=> UDP-N-acetylmuramoyl-L-alaninate(3-) + ATP + D-glutamate | intracellular | 6.3.2.9 | Awo_c09600 or MetaCyc_GI4Q_958_MONOMER | -
glutamate racemase | L-glutamate <=> D-glutamate | intracellular | 5.1.1.3 | Awo_c25620 or MetaCyc_GI4Q_2560_MONOMER | -
UDP-N-acetylmuramate:L-alanine ligase (ADP-forming) | H(+) + UDP-N-acetylmuramoyl-L-alaninate(3-) + ADP + phosphate <=> ATP + L-alanine zwitterion + UDP-N-acetyl-alpha-D-muramate | intracellular | 6.3.2.8 | Awo_c30040 or MetaCyc_GI4Q_3002_MONOMER | -
L-Glutamine amidohydrolase | H2O + L-glutamine zwitterion <=> NH4(+) + L-glutamate | intracellular | 1.4.1.13, 1.4.7.1, 3.5.1.2, 3.5.1.38, 4.3.3.6, 6.3.5.4, 6.3.5.5 | Awo_c01900 or Awo_c01920 or Awo_c06740 or Awo_c07170 or MetaCyc_GI4Q_195_MONOMER or MetaCyc_GI4Q_196_MONOMER or MetaCyc_GI4Q_718_MONOMER or MetaCyc_GI4Q_719_MONOMER or MetaCyc_GI4Q_736_MONOMER or MetaCyc_GI4Q_757_MONOMER | -
L-glutamate:NAD+ oxidoreductase (deaminating) | H2O + NAD(+) + L-glutamate <=> H(+) + NADH(2-) + NH4(+) + 2-oxoglutarate | intracellular | 1.4.1.2, 1.4.1.3, 1.4.1.4 | Awo_c03800 or Awo_c07370 or Awo_c08010 or MetaCyc_GI4Q_380_MONOMER | -
L-Glutamate:NADP+ oxidoreductase (deaminating) | H2O + NADP(+) + L-glutamate <=> H(+) + NH4(+) + 2-oxoglutarate + NADPH | intracellular | 1.4.1.13, 1.4.1.2, 1.4.1.3, 1.4.1.4 | Awo_c03800 or Awo_c07370 or Awo_c08010 or MetaCyc_GI4Q_380_MONOMER or MetaCyc_GI4Q_718_MONOMER or MetaCyc_GI4Q_719_MONOMER or MetaCyc_GI4Q_736_MONOMER | -

Genes: Awo_c03800, Awo_c07370, Awo_c08010, MetaCyc_GI4Q_380_MONOMER, MetaCyc_GI4Q_718_MONOMER, MetaCyc_GI4Q_719_MONOMER, MetaCyc_GI4Q_736_MONOMER, Awo_c30040, MetaCyc_GI4Q_3002_MONOMER, Awo_c09600, MetaCyc_GI4Q_958_MONOMER, Awo_c25620, MetaCyc_GI4Q_2560_MONOMER, Awo_c01900, Awo_c01920, Awo_c06740, Awo_c07170, MetaCyc_GI4Q_195_MONOMER, MetaCyc_GI4Q_196_MONOMER, MetaCyc_GI4Q_757_MONOMER

Subsystem: D-Glutamine and D-glutamate metabolism